Inositol phosphate metabolism - Salmonella enterica subsp. enterica serovar Typhimurium 138736
KEGG pathway seni00562
Organism: Salmonella enterica subsp. enterica serovar Typhimurium 138736 (Prokaryotes > Bacteria > Enterobacteria > Salmonella)
Derived from the reference map by orthology, which does not show that the pathway is active here.
Class: Metabolism > Carbohydrate metabolism

Reactions
- 1D-myo-Inositol 3-phosphate => myo-Inositol. 1D-myo-Inositol 3-phosphate + H2O <=> myo-Inositol + Orthophosphate (R01187, EC 3.1.3.25). Catalysed by myo-inositol-1(or 4)-monophosphatase: CY43_13590.
- Inositol 1-phosphate => myo-Inositol. Inositol 1-phosphate + H2O <=> myo-Inositol + Orthophosphate (R01185, EC 3.1.3.25). Catalysed by myo-inositol-1(or 4)-monophosphatase: CY43_13590.
- myo-Inositol <=> 2,4,6/3,5-Pentahydroxycyclohexanone. myo-Inositol + NAD+ <=> 2,4,6/3,5-Pentahydroxycyclohexanone + NADH + H+ (R01183, EC 1.1.1.18). Catalysed by myo-inositol 2-dehydrogenase / D-chiro-inositol 1-dehydrogenase: CY43_23060, CY43_23095.
- 2,4,6/3,5-Pentahydroxycyclohexanone <=> 3D-3,5/4-Trihydroxycyclohexane-1,2-dione. 2,4,6/3,5-Pentahydroxycyclohexanone <=> 3D-3,5/4-Trihydroxycyclohexane-1,2-dione + H2O (R02782, EC 4.2.1.44). Catalysed by inosose dehydratase: CY43_23055.
- 5-Deoxy-D-glucuronate <=> 2-Deoxy-5-keto-D-gluconic acid (R08503, EC 5.3.1.30). Catalysed by 5-deoxy-glucuronate isomerase: CY43_23040.
- 2-Deoxy-5-keto-D-gluconic acid => 2-Deoxy-5-keto-D-gluconic acid 6-phosphate. 2-Deoxy-5-keto-D-gluconic acid + ATP <=> 2-Deoxy-5-keto-D-gluconic acid 6-phosphate + ADP (R05661, EC 2.7.1.92). Catalysed by 5-dehydro-2-deoxygluconokinase: CY43_23080.
- 3-Oxopropanoate => Acetyl-CoA. 3-Oxopropanoate + CoA + NAD+ <=> Acetyl-CoA + CO2 + NADH + H+ (R00705, EC 1.2.1.18, 1.2.1.27). Catalysed by malonate-semialdehyde dehydrogenase (acetylating) / methylmalonate-semialdehyde dehydrogenase: CY43_23045.
- 3-Oxopropanoate => Acetyl-CoA. 3-Oxopropanoate + CoA + NADP+ <=> Acetyl-CoA + CO2 + NADPH + H+ (R00706, EC 1.2.1.18). Catalysed by malonate-semialdehyde dehydrogenase (acetylating) / methylmalonate-semialdehyde dehydrogenase: CY43_23045.
- Glycerone phosphate => D-Glyceraldehyde 3-phosphate. D-Glyceraldehyde 3-phosphate <=> Glycerone phosphate (R01015, EC 5.3.1.1). Catalysed by triosephosphate isomerase (TIM): CY43_21340.
- myo-Inositol 4-phosphate => myo-Inositol. myo-Inositol 4-phosphate + H2O <=> myo-Inositol + Orthophosphate (R01186, EC 3.1.3.25). Catalysed by myo-inositol-1(or 4)-monophosphatase: CY43_13590.
- 1D-chiro-Inositol <=> 1-Keto-D-chiro-inositol. 1D-chiro-Inositol + NAD+ <=> 1-Keto-D-chiro-inositol + NADH + H+ (R09951, EC 1.1.1.369). Catalysed by myo-inositol 2-dehydrogenase / D-chiro-inositol 1-dehydrogenase: CY43_23060, CY43_23095.
- 1-Keto-D-chiro-inositol <=> 2,4,6/3,5-Pentahydroxycyclohexanone (R09952, EC 5.3.99.11). Catalysed by 2-keto-myo-inositol isomerase: CY43_23070, CY43_23105.

Compounds on the reference map, across all species
Acetyl-CoA; D-Glucose 6-phosphate; Glycerone phosphate; D-Glyceraldehyde 3-phosphate; myo-Inositol; D-Glucuronate; 3-Oxopropanoate; D-Tagaturonate; 1,2-Diacyl-sn-glycerol; 2,4,6/3,5-Pentahydroxycyclohexanone; Inositol 1-phosphate; 1-Phosphatidyl-D-myo-inositol; Phytic acid; 1D-myo-Inositol 1,4-bisphosphate; 1D-myo-Inositol 1,3,4-trisphosphate; D-myo-Inositol 1,4,5-trisphosphate; 1D-myo-Inositol 1,3,4,5-tetrakisphosphate; 1-Phosphatidyl-1D-myo-inositol 4-phosphate; 1D-myo-Inositol 1,3,4,5,6-pentakisphosphate; myo-Inositol 4-phosphate; D-Bornesitol; L-Bornesitol; 1D-myo-Inositol 3-phosphate; D-myo-Inositol 1,3-bisphosphate; D-myo-Inositol 3,4-bisphosphate; 3D-3,5/4-Trihydroxycyclohexane-1,2-dione; 1D-myo-Inositol 1,3,4,6-tetrakisphosphate; 1D-myo-Inositol 3,4,5,6-tetrakisphosphate; 1-Phosphatidyl-1D-myo-inositol 3-phosphate; D-myo-Inositol 1,2,4,5,6-pentakisphosphate; Inositol 1,2,3,5,6-pentakisphosphate; 1-Phosphatidyl-D-myo-inositol 4,5-bisphosphate; Phosphatidylinositol-3,4,5-trisphosphate; scyllo-Inositol; 2-Deoxy-5-keto-D-gluconic acid; 2-Deoxy-5-keto-D-gluconic acid 6-phosphate; 1-Phosphatidyl-1D-myo-inositol 3,4-bisphosphate; 1D-myo-Inositol 1,4,5,6-tetrakisphosphate; 1-Phosphatidyl-1D-myo-inositol 3,5-bisphosphate; 1-Phosphatidyl-1D-myo-inositol 5-phosphate; 5-Deoxy-D-glucuronate; CDP-1L-myo-inositol; Bis(1L-myo-inositol)-3,1'-phosphate 1-phosphate; 1D-chiro-Inositol; 1-Keto-D-chiro-inositol; 3-Dehydro-scyllo-inosose; 5-Dehydro-L-gluconate

Related pathways
- Glycolysis / Gluconeogenesis; Citrate cycle (TCA cycle); Pentose and glucuronate interconversions; Glycerophospholipid metabolism
